Salmonella enterica serotype O:54 O antigen biosynthesis in an organism or community that the file does not name
Subsystem of Rectum.out.p_ctg.gfa.seq.fa.len.circular.fa.160 (ParkinsonLab/ChickenGIT_modeling), a genome-scale metabolic model of an organism or community that the file does not name. It holds 3 reactions and 1 gene.

1. UDP-N-acetyl-D-glucosamine 2-epimerase, EC 5.1.3.14
   H2O + UDP-N-acetylglucosamine => UDP + N-Acetyl-D-mannosamine  (cytosol)
   Genes: Rectum_out_p_ctg_gfa_seq_fa_len_circular_1404525_1403425

2. UDP-N-acetyl-D-glucosamine 2-epimerase, EC 5.1.3.14
   UDP-N-acetylglucosamine <=> UDP-N-acetyl-D-mannosamine  (cytosol)
   Genes: Rectum_out_p_ctg_gfa_seq_fa_len_circular_1404525_1403425

3. N-acetyl-D-mannosamine N-acetylmannosaminohydrolase, EC 5.1.3.14
   H2O + UDP-N-acetyl-D-mannosamine => UDP + N-Acetyl-D-mannosamine  (cytosol)
   Genes: Rectum_out_p_ctg_gfa_seq_fa_len_circular_1404525_1403425